De Novo Triacylglycerol Biosynthesis TG(14:1(9Z)/20:4(5Z,8Z,11Z,14Z)/18:2(9Z,12Z)) (SMP0154298)

Organism: Bos taurus
Category: Metabolite Pathway / Metabolic
Propagated by homology from SMP0020988

Description
A triglyceride (TG, triacylglycerol, TAG, or triacylglyceride) is an ester derived from glycerol and three fatty acids. Triglycerides are the main constituents of body fat in humans and other animals, as well as vegetable fat. They are also present in the blood to enable the bidirectional transference of adipose fat and blood glucose from the liver, and are a major component of human skin oils. (Wikipedia) De novo biosynthesis of triglycerides is also known as the phosphatidic acid pathway, and it is mainly associated with the liver and adipose tissue. All membrane-localized enzymes are coloured dark green in the image. First, dihydroxyacetone phosphate (or glycerone phosphate) from glycolysis is used by the cytosolic enzyme glycerol-3-phosphate dehydrogenase [NAD(+)] to synthesize sn-glycerol 3-phosphate. Second, the mitochondrial outer membrane enzyme glycerol-3-phosphate acyltransferase esterifies an acyl-group to the sn-1 position of sn-glycerol 3-phosphate to form 1-acyl-sn-glycerol 3-phosphate (lysophosphatidic acid or LPA). The next three steps are localized to the endoplasmic reticulum membrane. The enzyme 1-acyl-sn-glycerol-3-phosphate acyltransferase converts LPA into phosphatidic acid (1,2-diacyl-sn-glycerol 3-phosphate) by esterifying an acyl-group to the sn-2 position of the glycerol backbone. Next, magnesium-dependent phosphatidate phosphatase catalyzes the conversion of phosphatidic acid into diacylglycerol. Last, the enzyme diacylglycerol O-acyltransferase synthesizes triacylglycerol from diacylglycerol and a fatty acyl-CoA.

Reactions among these elements
1. Dihydroxyacetone phosphate + NADH => Glycerol 3-phosphate + NAD; catalysed by Glycerol-3-phosphate dehydrogenase [NAD(+)], cytoplasmic (GPD1)
2. Myristoleoyl-CoA + Glycerol 3-phosphate => Coenzyme A + LysoPA(14:1(9Z)/0:0); catalysed by Glycerol-3-phosphate acyltransferase (GNPAT)
3. LysoPA(14:1(9Z)/0:0) + Arachidonyl-CoA => Coenzyme A + PA(14:1(9Z)/20:4(5Z,8Z,11Z,14Z)); catalysed by 1-Acyl-sn-glycerol-3-phosphate acyltransferase (AGPAT1)
4. PA(14:1(9Z)/20:4(5Z,8Z,11Z,14Z)) + Water => DG(14:1(9Z)/20:4(5Z,8Z,11Z,14Z)/0:0) + Phosphate; catalysed by Phosphatidate phosphatase
5. DG(14:1(9Z)/20:4(5Z,8Z,11Z,14Z)/0:0) + Linoleoyl-CoA => TG(14:1(9Z)/20:4(5Z,8Z,11Z,14Z)/18:2(9Z,12Z)) + Coenzyme A; catalysed by Diacylglycerol O-acyltransferase

Proteins
Glycerol-3-phosphate dehydrogenase [NAD(+)], cytoplasmic (GPD1, Q5EA88)

Metabolites
Arachidonyl-CoA; Coenzyme A; DG(14:1(9Z)/20:4(5Z,8Z,11Z,14Z)/0:0); Dihydroxyacetone phosphate; Glycerol 3-phosphate; Hydrogen Ion; Linoleoyl-CoA; LysoPA(14:1(9Z)/0:0); Myristoleoyl-CoA; NAD; NADH; PA(14:1(9Z)/20:4(5Z,8Z,11Z,14Z)); Phosphate; TG(14:1(9Z)/20:4(5Z,8Z,11Z,14Z)/18:2(9Z,12Z)); Water

References
PMID 16305752, PMID 16276094, PMID 11860120, PMID 19393038, PMID 11827942, PMID 12077321